One subsystem of SRR9220141.asm1 (Gibbons-Lab/2021_microbiome_course_data), a genome-scale metabolic model of an organism or community that the file does not name: 9 reactions and 15 genes.
The model file names no subsystems; reactions are grouped by the subsystem or pathway that their identifiers have in BiGG, VMH, KEGG or MetaCyc, so a group may be only a fragment of its pathway.

1. Alanine racemase, EC 5.1.1.1
   L-Alanine <=> D-Alanine  (cytosol)
   Genes: k141_122_53 or k141_71_59
   Rhea 20249, 20250; KEGG R00401; MetaNetX MNXR95693

2. L-alanine transaminase, EC 2.6.1.2
   2-Oxoglutarate + L-Alanine <=> L-Glutamate + Pyruvate  (cytosol)
   Genes: k141_120_15 or k141_12_29 or k141_166_96 or k141_20_52
   Rhea 19453, 19454; KEGG R00258; MetaNetX MNXR95698

3. Aspartate transaminase, EC 2.6.1.1
   2-Oxoglutarate + L-Aspartate <=> L-Glutamate + Oxaloacetate  (cytosol)
   Genes: k141_120_15 or k141_127_16 or k141_12_29 or k141_148_12 or k141_166_57 or k141_166_96 or k141_20_52
   Rhea 21824, 21825; KEGG R00355; MetaNetX MNXR96079

4. L-asparaginase, EC 3.5.1.1, 3.5.1.38, 3.5.5.4
   L-Asparagine + H2O => L-Aspartate + Ammonium  (periplasm)
   Genes: k141_16_8
   Rhea 21016, 21017; KEGG R00485; MetaNetX MNXR96056

5. Aspartate racemase, EC 5.1.1.13
   D-Aspartate <=> L-Aspartate  (cytosol)
   Genes: k141_79_21
   Rhea 14973, 14974; KEGG R00491; MetaNetX MNXR96097

6. Asparagine synthase (glutamine-hydrolysing), EC 6.3.5.4
   L-Aspartate + ATP + L-Glutamine + H2O => AMP + L-Asparagine + L-Glutamate + H+ + Diphosphate  (cytosol)
   Genes: k141_121_13 or k141_20_50
   Rhea 12228, 12229; KEGG R00578; MetaNetX MNXR96059

7. L-asparaginase, EC 3.5.1.1, 3.5.1.38, 3.5.5.4
   L-Asparagine + H2O => L-Aspartate + Ammonium  (cytosol)
   Genes: k141_121_13 or k141_16_8 or k141_20_50
   Rhea 21016, 21017; KEGG R00485; MetaNetX MNXR96056

8. Asparagine synthetase, EC 6.3.1.1, 6.3.5.4
   L-Aspartate + ATP + Ammonium => AMP + L-Asparagine + H+ + Diphosphate  (cytosol)
   Genes: k141_121_13 or k141_16_8
   Rhea 11372, 11373; KEGG R00483; MetaNetX MNXR96060

9. L-aspartate oxidase, EC 1.4.3.16, 1.4.3.2
   L-Aspartate + H2O + O2 => Hydrogen peroxide + Ammonium + Oxaloacetate  (cytosol)
   Genes: k141_20_39 or k141_26_6
   Rhea 19025, 19026; KEGG R00357; MetaNetX MNXR96088

Subsystem: Alanine and Aspartate Metabolism